Pathway: Vitamin B6 metabolism - Flagellimonas sp. MMG031
KEGG pathway fld00750
Organism: Flagellimonas sp. MMG031 (Prokaryotes > Bacteria > Bacteroidota > Flagellimonas)
The steps and any description are KEGG's general ones. This genome's genes are matched to them by orthology.
Only part of this genome's gene assignments is listed here.
Class: Metabolism > Metabolism of cofactors and vitamins

[Reactions]
  2-Oxo-3-hydroxy-4-phosphobutanoate <=> O-Phospho-4-hydroxy-L-threonine. O-Phospho-4-hydroxy-L-threonine + 2-Oxoglutarate <=> 2-Oxo-3-hydroxy-4-phosphobutanoate + L-Glutamate (R05085, EC 2.6.1.52). Catalysed by phosphoserine aminotransferase: serC (ABNE31_11030).
  Pyridoxine phosphate => Pyridoxal phosphate. Pyridoxine phosphate + Oxygen <=> Hydrogen peroxide + Pyridoxal phosphate (R00278, EC 1.4.3.5). Catalysed by pyridoxamine 5'-phosphate oxidase: pdxH (ABNE31_08185).
  O-Phospho-4-hydroxy-L-threonine => 4-Hydroxy-L-threonine. O-Phospho-4-hydroxy-L-threonine + H2O <=> 4-Hydroxy-L-threonine + Orthophosphate (R05086, EC 4.2.3.1). Catalysed by threonine synthase: thrC (ABNE31_08330).
  Pyridoxine <=> Pyridoxal. Pyridoxine + Oxygen <=> Pyridoxal + Hydrogen peroxide (R01711, EC 1.4.3.5). Catalysed by pyridoxamine 5'-phosphate oxidase: pdxH.
  Pyridoxamine phosphate => Pyridoxal phosphate. Pyridoxamine phosphate + H2O + Oxygen <=> Pyridoxal phosphate + Ammonia + Hydrogen peroxide (R00277, EC 1.4.3.5). Catalysed by pyridoxamine 5'-phosphate oxidase: pdxH.
  Pyridoxamine <=> Pyridoxal. Pyridoxamine + H2O + Oxygen <=> Pyridoxal + Ammonia + Hydrogen peroxide (R01710, EC 1.4.3.5). Catalysed by pyridoxamine 5'-phosphate oxidase: pdxH.
